One subsystem of SRR22360832_bin.28 (ParkinsonLab/Chicken_microbiome), a genome-scale metabolic model of an organism or community that the file does not name: 3 reactions and 2 genes.

1. ATP:2-dehydro-3-deoxy-D-gluconate 6-phosphotransferase, EC 2.7.1.178, 2.7.1.45
   ATP + 2-keto-3-deoxygluconate -> H+ + ADP + 2-Keto-3-deoxy-6-phosphogluconate  (cytosol)
   Genes: k141_60805_8802_9821
   MetaNetX MNXR97216

2. 2-Dehydro-3-deoxy-D-gluconate:NAD+ 5-oxidoreductase, EC 1.1.1.125
   NAD + 2-keto-3-deoxygluconate <-> H+ + NADH + 2,5-Diketo-3-deoxy-D-gluconate  (cytosol)
   Genes: k141_60805_12328_13092
   MetaNetX MNXR107048

3. ATP:2-dehydro-3-deoxy-D-gluconate 6-phosphotransferase, EC 2.7.1.178, 2.7.1.45
   ATP + 2-keto-3-deoxygluconate -> H+ + ADP + 2-Dehydro-3-deoxy-D-galactonate 6-phosphate  (cytosol)
   Genes: k141_60805_8802_9821

Subsystem: 4-deoxy-L-threo-hex-4-enopyranuronate degradation